AGORA2 Staphylococcus epidermidis VCU129, a genome-scale metabolic model of Staphylococcus epidermidis VCU129: subsystems with one or two reactions

Polycyclic aromatic hydrocarbon degradation
- 1-Hydroxy-2-naphthoate + 2 proton + Nicotinamide adenine dinucleotide - reduced + O2 -> 1,2-Naphthalenediol + Carbon dioxide + Water + Nicotinamide adenine dinucleotide in the cytosol. Salicylate hydroxylase (EC 1.14.13.1), encoded by SEVCU129_RS08315.
- proton + Nicotinamide adenine dinucleotide - reduced + O2 + Salicylic acid, o-Hydroxybenzoic acid -> Catechol + Carbon dioxide + Water + Nicotinamide adenine dinucleotide in the cytosol. salicylate,NADH:oxygen oxidoreductase (1-hydroxylating, decarboxylating) (EC 1.14.13.1), encoded by SEVCU129_RS08315.

Benzoate degradation
- 2-Hydroxymuconate <-> 4-Oxalocrotonate in the cytosol. 4-oxalocrotonate tautomerase (EC 5.3.2.6), encoded by SEVCU129_RS05900.
- 2-Carboxy-2,5-dihydro-5-oxofuran-2-acetate + proton -> 5-Oxo-4,5-dihydrofuran-2-acetate + Carbon dioxide in the cytosol. 4-carboxymuconolactone decarboxylase (EC 4.1.1.44), encoded by WP_002491347.1.

Zeatin biosynthesis
- ATP + Dimethylallyl diphosphate + proton <-> Isopentenyladenosine-5-triphosphate + Diphosphate in the cytosol. 2-Isopentenyl-diphosphate:ATP delta2-isopentenyltransferase, encoded by SEVCU129_RS10500 or WP_002490922.1.
- ADP + Dimethylallyl diphosphate + proton <-> Isopnetenyladenosine-5-diphosphate + Diphosphate in the cytosol. 2-Isopentenyl-diphosphate:ADP delta2-isopentenyltransferase, encoded by SEVCU129_RS10500 or WP_002490922.1.

D-Arginine and D-ornithine metabolism
- 2-Oxocarboxylate + D-arginine <-> 5-Guanidino-2-oxopentanoate + D-Amino acid + proton in the cytosol. D-Arginine:2-oxoglutarate aminotransferase, encoded by WP_002491777.1.
- 2-Oxocarboxylate + D-ornithinium(1+) <-> 5-amino-2-oxopentanoic acid + D-Amino acid + proton in the cytosol. D-Ornithine:2-oxoglutarate aminotransferase, encoded by WP_002491777.1.

Toluene degradation
- (Hydroxymethylphenyl)succinyl-CoA + Nicotinamide adenine dinucleotide <-> Benzoylsuccinyl-CoA + proton + Nicotinamide adenine dinucleotide - reduced in the cytosol. (3S)-3-Hydroxyacyl-CoA:NAD+ oxidoreductase, encoded by WP_002487582.1 or SEVCU129_RS08525 or SEVCU129_RS07720 or SEVCU129_RS06395 or WP_032604368.1.
- 4-Methylmuconolactone <-> 3-Methylmuconolactone in the cytosol. 4-Carboxymethyl-4-methylbut-2-en-1,4-olide methylmutase, encoded by WP_002457464.1.

Aminobenzoate degradation
- 4-nitrophenyl phosphate(2-) + Water -> proton + hydrogenphosphate + 4-Hydroxynitrobenzene, p-Nitrophenol in the cytosol. 4-Nitrophenyl phosphate phosphohydrolase (EC 3.1.3.1, 3.1.3.2, 3.1.3.41), encoded by SEVCU129_RS10840 or WP_002490907.1 or WP_002474855.1.
- Benzamide + Water -> benzoate + Ammonium in the cytosol. Acylamide aminohydrolase (EC 3.5.1.4), encoded by SEVCU129_RS03795.

Methane metabolism
- formaldehyde + D-ribulose 5-phosphate(2-) <-> D-arabino-6-Phospho-hex-3-ulose in the cytosol. D-arabino-3-Hexulose 6-phosphate formaldehyde-lyase (EC 4.1.2.43), encoded by SEVCU129_RS04205.
- D-arabino-6-Phospho-hex-3-ulose <-> D-Fructose 6-phosphate in the cytosol. 6-phospho-3-hexuloisomerase (EC 5.3.1.27), encoded by SEVCU129_RS04210.

Plant polysaccharide degradation
- Apigenin 7-O-beta-D-glucoside + UDP-apiose <-> Apigenin 7-O-[beta-D-apiosyl-(1->2)-beta-D-glucoside] + proton + UDP in the cytosol. UDP-apiose:apigenin 7-O-beta-D-glucoside 2-O-beta-D-apiofuranosyltransferase, encoded by SEVCU129_RS07875.

N-glycan degradation
- CMP-N-acetyl-beta-neuraminate(2-) + alpha-N-acetylneuraminosyl-(2->3)-beta-D-galactosyl-(1->4)-beta-D-glucosylceramide(1-) <-> CMP + GD3 + proton in the cytosol. CMP-N-acetylneuraminate:alpha-N-acetylneuraminyl-2,3-beta-D-galactoside alpha-2,8-N-acetylneuraminyltransferase, encoded by SEVCU129_RS09745.
- alpha-N-Acetylneuraminyl-2,3-beta-D-galactosyl-R + CMP-N-acetyl-beta-neuraminate(2-) <-> alpha-N-Acetylneuraminyl-2,8-alpha-N-acetylneuraminyl-2,3-beta-D- galactosyl-R + CMP + proton in the cytosol. CMP-N-acetylneuraminate:alpha-N-acetylneuraminyl-2,3-beta-D-galactoside alpha-2,8-N-acetylneuraminyltransferase, encoded by SEVCU129_RS09745.

Indole alkaloid biosynthesis
- 17-O-Acetylnorajmaline + Nicotinamide adenine dinucleotide phosphate <-> 1,2-Dihydrovomilenine + 2 proton + Nicotinamide adenine dinucleotide phosphate - reduced in the cytosol. 17-O-acetylnorajmaline:NADP+ oxidoreductase, encoded by WP_002489311.1.

Atrazine degradation
- Biuret + Water <-> Allophanate + Ammonium in the cytosol. biuret amidohydrolase, encoded by WP_002457448.1 or SEVCU129_RS05125 or SEVCU129_RS02690.
- Biuret + Water + proton <-> Carbon dioxide + Ammonium + Urea in the cytosol. Biuret amidohydrolase, encoded by SEVCU129_RS02690 or WP_002457448.1 or SEVCU129_RS05125.

C5-branched dibasic acid metabolism
- (3S)-Citryl-CoA <-> Acetyl-CoA + proton + Oxaloacetate in the cytosol. (3S)-citryl-CoA oxaloacetate-lyase (acetyl-CoA-forming), encoded by WP_002490714.1 or SEVCU129_RS04885.
- 2-Oxobutanoate + Carbon dioxide <-> proton + Methyloxaloacetate in the cytosol. methyloxaloacetate carboxy-lyase (2-oxobutanoate-forming), encoded by SEVCU129_RS04305 or WP_002458370.1.

Oxidative phosphorylation
- 4 proton [cytosol] + 0.5 O2 [cytosol] + Ubiquinol-8 [cytosol] -> Water [cytosol] + 4 proton [extracellular space] + Ubiquinone-8 [cytosol]. Cytochrome Cbb3 oxidase (Ubiquinol) (EC 1.10.3.10), encoded by 904345.3.1797_12.peg or 904345.3.1798_11.peg or 904345.3.1799_9.peg or 904345.3.1800_10.peg.
- Water + Diphosphate -> proton + 2 hydrogenphosphate in the cytosol. Inorganic Diphosphatase (EC 3.6.1.1), encoded by SEVCU129_RS03590 or WP_002458565.1.

Steroid metabolism
- 25(S)-trihydroxycoprostanoyl-CoA + Nicotinamide adenine dinucleotide <-> 3a,7a-Dihydroxy-5b-24-oxocholestanoyl-CoA + proton + Nicotinamide adenine dinucleotide - reduced in the cytosol. 3alpha,7alpha,24-trihydroxy-5beta-cholestanoyl-CoA oxidoreductase (NAD), encoded by SEVCU129_RS08525 or SEVCU129_RS06395 or SEVCU129_RS07720 or WP_032604368.1 or WP_002487582.1.

Nicotine degradation
- 2,3-Dimethylmalate <-> Propionate + Pyruvate in the cytosol. 2,3-Dimethylmalate pyruvate-lyase, encoded by menB.

tRNA Charging
- L-Glutamyl-tRNA(Glu) + proton + Nicotinamide adenine dinucleotide phosphate - reduced -> L-Glutamate 1-semialdehyde + Nicotinamide adenine dinucleotide phosphate + tRNA (Glu) in the cytosol. glutamyl-tRNA reductase (EC 1.2.1.70), encoded by WP_002491788.1 or SEVCU129_RS00685.
- ATP + L-glutamate + tRNA (Glu) -> AMP + L-Glutamyl-tRNA(Glu) + Diphosphate in the cytosol. Glutamyl-tRNA synthetase (EC 6.1.1.17), encoded by SEVCU129_RS03970.

Geraniol degradation
- Water + Nicotinamide adenine dinucleotide + trans-Citral <-> Geranic acid + 2 proton + Nicotinamide adenine dinucleotide - reduced in the cytosol. geranial:NAD+ oxidoreductase, encoded by WP_002491002.1 or SEVCU129_RS10315.
- 3-Hydroxy-5-methylhex-4-enoyl-CoA + Nicotinamide adenine dinucleotide <-> 5-Methyl-3-oxo-4-hexenoyl-CoA + proton + Nicotinamide adenine dinucleotide - reduced in the cytosol. 3-hydroxy-5-methylhex-4-enoyl-CoA:NAD+ oxidoreductase, encoded by WP_032604368.1 or SEVCU129_RS07720 or SEVCU129_RS06395 or SEVCU129_RS08525 or WP_002487582.1.

Arachidonic acid metabolism
- 5(S)-HPETE(1-) + 2 Reduced glutathione -> 5(S)-HETE + Oxidized glutathione + Water in the cytosol. Glutathione Peroxidase (EC 1.11.1.9), encoded by WP_002446329.1 or WP_002490906.1.

Bile acid synthesis
- proton + Nicotinamide adenine dinucleotide phosphate - reduced + O2 + (24S)-24-hydroxycholesterol -> Water + Nicotinamide adenine dinucleotide phosphate + (24S)-7alpha,24-dihydroxycholesterol in the cytosol. 24-Hydroxycholesterol 7Alpha-Hydroxylase (EC 1.14.13.99), encoded by SEVCU129_RS04125.
- Nicotinamide adenine dinucleotide + 5beta-cholestane-3alpha,7alpha,26-triol <-> proton + Nicotinamide adenine dinucleotide - reduced + 3alpha,7alpha-dihydroxy-5beta-cholestan-26-al in the cytosol. Alcohol Dehydrogenase Bile Acid Biosynthesis, encoded by WP_002491563.1 or SEVCU129_RS06700 or SEVCU129_RS04370 or WP_002491060.1.

Biosynthesis of siderophore group nonribosomal peptides
- Water + Isochorismate -> 2,3-Dihydro-2,3-dihydroxybenzoate + Pyruvate in the cytosol. isochorismatase (EC 3.3.2.1), encoded by WP_002447473.1.

Lipopolysaccharide biosynthesis
- CTP + 3-Deoxy-D-manno-2-octulosonate -> CMP-3-deoxy-D-manno-octulosonate + Diphosphate in the cytosol. 3-deoxy-manno-octulosonate cytidylyltransferase (EC 2.7.7.38), encoded by EQW00_RS07940 or SEVCU129_RS05350.

Taurine and hypotaurine metabolism
- L-cysteate(1-) + proton -> Carbon dioxide + Taurine in the cytosol. 3-Sulfoalanine Carboxy-Lyase (EC 4.1.1.15, 4.1.1.29), encoded by SEVCU129_RS10335.
- L-arginine + Taurine <-> Ornithine + Taurocyamine in the cytosol. L-arginine:taurine amidinotransferase, encoded by WP_002487553.1 or SEVCU129_RS00220.

Ascorbate and aldarate metabolism
- L-gulono-1,4-lactone + Water <-> L-gulonate + proton in the cytosol. L-Gulono-1,4-lactone lactonohydrolase, encoded by WP_002490933.1.

Histone phosphorylation
- Protein serine <-> [Protein]-D-serine in the cytosol. [Protein]-L-serine epimerase, encoded by WP_002446215.1 or SEVCU129_RS02440.
- ATP + Protein histidine -> ADP + proton + Protein N-pros-phosphohistidine in the cytosol. ATP:protein-L-histidine N(pi)-phosphotransferase, encoded by SEVCU129_RS00505 or WP_002486737.1.

Limonene and pinene degradation
- cis-2-Methyl-5-isopropylhexa-2,5-dienal + Water + Nicotinamide adenine dinucleotide <-> cis-2-Methyl-5-isopropylhexa-2,5-dienoic acid + 2 proton + Nicotinamide adenine dinucleotide - reduced in the cytosol. cis-2-Methyl-5-isopropylhexa-2,5-dienal dehydrogenase, encoded by WP_002491002.1 or SEVCU129_RS10315.
- Water + Nicotinamide adenine dinucleotide + trans-2-Methyl-5-isopropylhexa-2,5-dienal <-> 2 proton + Nicotinamide adenine dinucleotide - reduced + trans-2-Methyl-5-isopropylhexa-2,5-dienoic acid in the cytosol. trans-2-Methyl-5-isopropylhexa-2,5-dienal dehydrogenase, encoded by SEVCU129_RS10315 or WP_002491002.1.

Nitrogen metabolism
- Nicotinamide adenine dinucleotide - reduced + 2 Nitric oxide + 2 O2 -> proton + Nicotinamide adenine dinucleotide + 2 Nitrate in the cytosol. nitric oxide dioxygenase (EC 1.14.12.17), encoded by 904345.3.1320_87.peg.
- Nicotinamide adenine dinucleotide phosphate - reduced + 2 Nitric oxide + 2 O2 -> proton + Nicotinamide adenine dinucleotide phosphate + 2 Nitrate in the cytosol. nitric oxide dioxygenase (EC 1.14.12.17), encoded by 904345.3.1320_87.peg.

Cyanoamino acid metabolism
- (Z)-Phenylacetaldehyde oxime <-> Benzyl cyanide + Water in the cytosol. (Z)-phenylacetaldehyde-oxime hydro-lyase, encoded by WP_002458690.1 or WP_002491003.1 or WP_002458398.1 or SEVCU129_RS07310.

Lipoate metabolism
- ATP + Lipoate <-> lipoyl-AMP(1-) + Diphosphate in the cytosol. RE1944 (EC 2.3.1.65), encoded by SEVCU129_RS01970.

Isoquinoline alkaloid biosynthesis
- 1,2-Dehydroreticulinium + Nicotinamide adenine dinucleotide phosphate - reduced <-> Nicotinamide adenine dinucleotide phosphate + (R)-Reticuline in the cytosol. (R)-reticuline:NADP+ oxidoreductase, encoded by WP_002486855.1.
- S-Adenosyl-L-methionine + Phospholipid olefinic fatty acid <-> S-Adenosyl-L-homocysteine + proton + Phospholipid methylene fatty acid in the cytosol. S-Adenosyl-L-methionine:unsaturated-phospholipid methyltransferase, encoded by WP_002457688.1 or SEVCU129_RS09945.

Others
- ATP + Dephospho-CoA + proton <-> Adenine + 2-(5-triphosphoribosyl)-3-dephospho-CoA in the cytosol. triphosphoribosyl-dephospho-CoA synthase, encoded by SEVCU129_RS05040 or WP_002458713.1 or SEVCU129_RS07475.
- Water + Peptide-L-methionine + Oxidized thioredoxin <-> Peptide-L-methionine (R)-S-oxide + Reduced thioredoxin in the cytosol. Peptide-methionine thioredoxin-disulfide S-oxidoreductase, encoded by SEVCU129_RS10145.